AGORA2 Cutibacterium acnes HL013PA1: Pyruvate metabolism
Organism: Cutibacterium acnes HL013PA1
21 reactions and 26 genes.

reaction | equation | compartment | EC | gene rule | PMID
AACGLYDH: aldehyde dehydrogenase (aminoacetaldehyde, nad[c]) | Aminoacetaldehyde + Water + Nicotinamide adenine dinucleotide <=> Glycine + 2 proton + Nicotinamide adenine dinucleotide - reduced | cytosol | 1.2.1.3 | WP_002516030.1 | -
ACTNR: (R)-Acetoin racemase | (R)-Acetoin <=> (S)-Acetoin | cytosol | - | HMPREF9567_RS06435 or WP_002516775.1 | -
AKGS: 2-Oxogluterate synthase | Carbon dioxide + Nicotinamide adenine dinucleotide - reduced + Succinyl-CoA => 2-Oxoglutarate + Coenzyme A + Nicotinamide adenine dinucleotide | cytosol | 1.2.4.2, 1.8.1.4, 2.3.1.61 | HMPREF9567_RS06755 or HMPREF9567_RS06755 | -
ALCD19: alcohol dehydrogenase (glycerol) | D-Glyceraldehyde + proton + Nicotinamide adenine dinucleotide - reduced <=> Glycerol + Nicotinamide adenine dinucleotide | cytosol | 1.1.1.1 | HMPREF9567_RS05835 or HMPREF9567_RS08405 or HMPREF9567_RS03180 or WP_002515577.1 or HMPREF9567_RS10810 or WP_002520084.1 | -
DHAPT: Dihydroxyacetone phosphotransferase | glycerone + Phosphoenolpyruvate => Dihydroxyacetone phosphate + Pyruvate | cytosol | 2.7.1.121 | HMPREF9567_RS01105 or HMPREF9567_RS01105 or HMPREF9567_RS01100 or HMPREF9567_RS01095 | -
LDH_D: D-Lactate Dehydrogenase | D-lactate + Nicotinamide adenine dinucleotide <=> proton + Nicotinamide adenine dinucleotide - reduced + Pyruvate | cytosol | 1.1.1.28 | HMPREF9567_RS10800 or HMPREF9567_RS10800 | -
PFL: pyruvate formate lyase | Coenzyme A + Pyruvate => Acetyl-CoA + Formate | cytosol | 2.3.1.54 | - | -
ACALD: acetaldehyde dehydrogenase (acetylating) | Acetaldehyde + Coenzyme A + Nicotinamide adenine dinucleotide <=> Acetyl-CoA + proton + Nicotinamide adenine dinucleotide - reduced | cytosol | 1.2.1.10 | - | -
ACCOACL: Acetyl-CoA:carbon-dioxide ligase (ADP-forming) | Acetyl-CoA + Carboxybiotin-carboxyl-carrier protein => Holocarboxylase (biotin covalent bound to Lys residue of apoC) + Malonyl-CoA | cytosol | 6.4.1.2 | HMPREF9567_RS01390 and HMPREF9567_RS01390 | -
POR4: Pyruvate-flavodoxin oxidoreductase (EC 1.2.7.-) | Acetyl-CoA + Carbon dioxide + Reduced ferredoxin <=> Coenzyme A + Oxidized ferredoxin + proton + Pyruvate | cytosol | 1.2.7.1 | HMPREF9567_RS09070 | -
POX: pyruvate oxidase | Water + Pyruvate + Ubiquinone-8 => Acetate + Carbon dioxide + Ubiquinol-8 | cytosol | 1.2.2.2 | HMPREF9567_RS01955 | -
ACKr: acetate kinase | Acetate + ATP <=> Acetyl phosphate + ADP | cytosol | 2.7.2.1 | - | -
PTAr: phosphotransacetylase | Acetyl-CoA + hydrogenphosphate <=> Acetyl phosphate + Coenzyme A | cytosol | 2.3.1.8 | - | -
PPIACPT: Pyrophosphate:acetate phosphotransferase | Acetate + Diphosphate => Acetyl phosphate + hydrogenphosphate | cytosol | - | WP_002515151.1 or HMPREF9567_RS03580 | -
PYROX: pyruvate oxidase | proton + O2 + hydrogenphosphate + Pyruvate => Acetyl phosphate + Carbon dioxide + Hydrogen peroxide | cytosol | 1.2.3.3 | WP_002516994.1 | -
D_LACD: D-Lactate dehydrogenase irreversible | 2 Ferricytochrome c + D-lactate => 2 Ferrocytochrome C + 2 proton + Pyruvate | cytosol | 1.1.2.4, 1.1.2.5 | HMPREF9567_RS10800 | -
LACL: S lactate acetaldehyde lyase formate forming | L-lactate => Acetaldehyde + Formate | cytosol | - | HMPREF9567_RS06530 or HMPREF9567_RS03130 | -
LDH_D2: D-lactate dehydrogenase | D-lactate + Ubiquinone-8 => Pyruvate + Ubiquinol-8 | cytosol | 1.1.2.4 | HMPREF9567_RS10800 | -
L_LACD: L-Lactate dehydrogenase, irreversible | 2 Ferricytochrome c + L-lactate => 2 Ferrocytochrome C + 2 proton + Pyruvate | cytosol | - | HMPREF9567_RS01125 or WP_002515491.1 or HMPREF9567_RS08345 or HMPREF9567_RS04925 | -
L_LACD2: L-Lactate dehydrogenase (ubiquinone) | L-lactate + Ubiquinone-8 => Pyruvate + Ubiquinol-8 | cytosol | 1.1.2.3 | HMPREF9567_RS04925 or HMPREF9567_RS01125 or HMPREF9567_RS08345 or WP_002515491.1 | -
L_LACD3: L-Lactate dehydrogenase (menaquinone) | L-lactate + Menaquinone 8 => Menaquinol 8 + Pyruvate | cytosol | 1.1.2.3 | HMPREF9567_RS08345 or WP_002515491.1 or HMPREF9567_RS01125 or HMPREF9567_RS04925 | -

Genes: WP_002516030.1, HMPREF9567_RS01390, HMPREF9567_RS06435, WP_002516775.1, HMPREF9567_RS06755, HMPREF9567_RS05835, HMPREF9567_RS08405, HMPREF9567_RS03180, WP_002515577.1, HMPREF9567_RS10810, WP_002520084.1, HMPREF9567_RS01105, HMPREF9567_RS01100, HMPREF9567_RS01095, HMPREF9567_RS10800, HMPREF9567_RS06530, HMPREF9567_RS03130, HMPREF9567_RS01125, WP_002515491.1, HMPREF9567_RS08345, HMPREF9567_RS04925, HMPREF9567_RS09070, HMPREF9567_RS01955, WP_002515151.1, HMPREF9567_RS03580, WP_002516994.1